155322.0 (lanl/friendlyNets): Streptomycin biosynthesis
Organism: Bacillus toyonensis
6 reactions and 8 genes.
The model file names no subsystems; reactions are grouped by the subsystem or pathway that their identifiers have in BiGG, VMH, KEGG or MetaCyc, so a group may be only a fragment of its pathway.

1. dTTP:alpha-D-glucose-1-phosphate thymidylyltransferase, EC 2.7.7.24
   Glucose-1-phosphate + TTP -> PPi + dTDPglucose  (cytosol)
   Genes: QHA16594.1

2. dTDPglucose 4,6-hydro-lyase, EC 4.2.1.46
   dTDPglucose -> H2O + dTDP-4-oxo-6-deoxy-D-glucose  (cytosol)
   Genes: QHA17839.1 or QHA15950.1 or QHA16596.1

3. dTDP-4-dehydro-6-deoxy-D-glucose 3,5-epimerase, EC 5.1.3.13
   dTDP-4-oxo-6-deoxy-D-glucose <-> dTDP-4-oxo-L-rhamnose  (cytosol)
   Genes: QHA16595.1

4. dTDP-6-deoxy-L-mannose:NADP+ 4-oxidoreductase, EC 1.1.1.133
   dTDP-rhamnose + NADP <-> NADPH + H+ + dTDP-4-oxo-L-rhamnose  (cytosol)
   Genes: QHA16597.1

5. 1D-myo-Inositol 3-phosphate phosphohydrolase, EC 3.1.3.25
   Inositol 3-phosphate + H2O -> Phosphate + L-Inositol  (cytosol)
   Genes: QHA19067.1

6. ATP:D-glucose 6-phosphotransferase, EC 2.7.1.1, 2.7.1.2
   ATP + D-Glucose -> ADP + H+ + D-glucose-6-phosphate  (cytosol)
   Genes: QHA19419.1

Genes: QHA16595.1, QHA17839.1, QHA15950.1, QHA16596.1, QHA16594.1, QHA19067.1, QHA19419.1, QHA16597.1